One subsystem of 553207.3 (emmamglass/ProbioticsAndWomensHealth), a genome-scale metabolic model of Corynebacterium matruchotii ATCC 14266: 23 reactions and 22 genes.
The model file names no subsystems; reactions are grouped by the subsystem or pathway that their identifiers have in BiGG, VMH, KEGG or MetaCyc, so a group may be only a fragment of its pathway.
Gene identifiers with a prefix, such as cmv:CMUST_01650, appear to be sequence matches in KEGG and can belong to other species.

- trans-4-Hydroxy-L-proline + NAD <=> 3-Hydroxy-L-1-pyrroline-5-carboxylate + NADH + 2 H+ in the cytosol. HPROa (EC 1.5.1.2), encoded by cmv:CMUST_01650.
- NADP + trans-4-Hydroxy-L-proline <=> NADPH + 2 H+ + 3-Hydroxy-L-1-pyrroline-5-carboxylate in the cytosol. L-hydroxyproline dehydrogenase (NADP) (EC 1.5.1.2), encoded by cmv:CMUST_01650.
- 4-Guanidinobutanamide + H2O => 4-Guanidinobutanoate + NH3 in the cytosol. 4-Guanidinobutanamide amidohydrolase (EC 3.5.1.4), encoded by fbt:D770_25305 or vei:Veis_0353 or cmd:B841_12100 or lagg:B0E33_10030.
- Creatinine + H2O + H+ <=> N-Methylhydantoin + NH3 in the cytosol. Creatinine iminohydrolase (EC 3.5.4.1, 3.5.4.21), encoded by sfa:Sfla_2548.
- (2S,4R)-2-amino-4-hydroxypentanedioate + 2-Oxoglutarate <=> (2R)-2-hydroxy-4-oxopentanedioate + L-Glutamate in the cytosol. L-erythro-4-Hydroxyglutamate:2-oxoglutarate aminotransferase (EC 2.6.1.1, 2.6.1.23), encoded by hje:HacjB3_02670.
- Acetyl-CoA + L-Glutamate => CoA + N-Acetyl-L-glutamate + H+ in the cytosol. Amino-Acid N-Acetyltransferase (EC 2.3.1.1), encoded by blau:DQQ01_02530 or chn:A605_06850 or cmv:CMUST_13520.
- N-Acetylornithine + L-Glutamate <=> Ornithine + N-Acetyl-L-glutamate in the cytosol. 2-N-acetyl-L-ornithine:L-glutamate N-acetyltransferase (EC 2.3.1.35), encoded by chn:A605_06850.
- Carbamoylphosphate + Ornithine => Phosphate + H+ + Citrulline in the cytosol. Carbamoyl-phosphate:L-ornithine carbamoyltransferase (EC 2.1.3.3), encoded by chm:B842_06230.
- Ornithine => L-Proline + NH3 in the cytosol. L-Ornithine Ammonia-Lyase (Cyclizing; L-Proline-Forming) (EC 4.3.1.12), encoded by car:cauri_1343.
- L-Proline + NADP <=> 1-Pyrroline-5-carboxylate + NADPH + 2 H+ in the cytosol. 1-pyrroline-5-carboxylate reductase (EC 1.5.1.2), encoded by cmv:CMUST_01650.
- NAD + L-Proline <=> NADH + 2 H+ + 1-Pyrroline-5-carboxylate in the cytosol. 1-pyrroline-5-carboxylate reductase (EC 1.5.1.2), encoded by cmv:CMUST_01650.
- L-Proline => D-Proline in the cytosol. Proline Racemase (EC 5.1.1.4), encoded by hdi:HDIA_0807 or apra:G3A50_21160.
- ATP + N-Acetyl-L-glutamate <=> ADP + n-acetylglutamyl-phosphate in the cytosol. ACETYLGLUTKIN-RXN (EC 2.7.2.8), encoded by cmv:CMUST_07590.
- n-acetylglutamyl-phosphate + NADPH + H+ <=> 2-Acetamido-5-oxopentanoate + NADP + Phosphate in the cytosol. N-Acetyl-G-Glutamyl-Phosphate Reductase, Irreversible, Mitochondrial (EC 1.2.1.38), encoded by cgs:C624_07775.
- 2-Oxoglutarate + N-Acetylornithine <=> L-Glutamate + 2-Acetamido-5-oxopentanoate in the cytosol. 2-N-acetyl-L-ornithine:2-oxoglutarate 5-aminotransferase (EC 2.6.1.11), encoded by chn:A605_06860.
- ATP + L-Glutamate <=> L-Glutamyl 5-phosphate + ADP in the cytosol. ATP-L-glutamate 5-phosphotransferase (EC 2.7.2.11), encoded by cmv:CMUST_12065.
- NADPH + H+ + L-Glutamyl 5-phosphate => L-Glutamate5-semialdehyde + NADP + Phosphate in the cytosol. Glutamate-5-Semialdehyde Dehydrogenase, Glyoxysome (EC 1.2.1.41), encoded by cmq:B840_09480.
- H2O + NAD + L-Glutamate5-semialdehyde <=> NADH + L-Glutamate + 2 H+ in the cytosol. L-Glutamate 5-semialdehyde:NAD+ oxidoreductase (EC 1.2.1.88, 1.5.1.12), encoded by cgk:CGERO_01215.
- N4-Acetylaminobutanal + H2O + NAD <=> 4-Acetamidobutanoate + NADH + 2 H+ in the cytosol. N4-Acetylaminobutanal:NAD+ oxidoreductase (EC 1.2.1.3), encoded by sld:T261_0279.
- 4-Aminobutanal + H2O + NADP <=> GABA + NADPH + 2 H+ in the cytosol. 4-Aminobutyraldehyde:NAD+ oxidoreductase (EC 1.2.1.3), encoded by sld:T261_0279.
- H2O + NAD + 4-Aminobutanal <=> NADH + 2 H+ + GABA in the cytosol. 1-pyrroline dehydrogenase (EC 1.2.1.-, 1.2.1.19, 1.2.1.3), encoded by sld:T261_0279.
- 4-Hydroxy-L-glutamate + NADH + 2 H+ <=> L-4-Hydroxyglutamatesemialdehyde + H2O + NAD in the cytosol. L-erythro-4-Hydroxyglutamate:NAD+ oxidoreductase (EC 1.5.1.12, 1.5.99.8), encoded by cgk:CGERO_01215.
- Allophanate + H2O + 3 H+ => 2 CO2 + 2 NH3 in the cytosol. Urea-1-carboxylate amidohydrolase (EC 3.5.1.54), encoded by ndp:E2C04_14660.

Subsystem: Arginine and proline metabolism